A KEGG organism pathway
Organism: Brucella sp. BO3 (Prokaryotes > Bacteria > Alphaproteobacteria > Brucella)
Derived from the reference map by orthology, which does not show that the pathway is active here.
Only part of this genome's gene assignments is listed here.

## Reactions
Succinate + Quinone => Fumarate + Hydroquinone. Quinone + Succinate <=> Hydroquinone + Fumarate (R02164, EC 1.3.5.1). Catalysed by succinate dehydrogenase iron-sulfur subunit: sdhB (GRI33_09335); succinate dehydrogenase cytochrome b subunit: sdhC (GRI33_09350); succinate dehydrogenase membrane anchor subunit: sdhD (GRI33_09345).
Ubiquinone + NADH + H+ => Ubiquinol + NAD+. Ubiquinone + NADH + H+ + 4 H+ <=> Ubiquinol + NAD+ + 4 H+ (R11945, EC 7.1.1.2). Catalysed by NADH-quinone oxidoreductase subunit A: ndhC (GRI33_03640); NADH-quinone oxidoreductase subunit E: nuoE (GRI33_03660); NADH-quinone oxidoreductase subunit F: nuoF (GRI33_03665); NADH-quinone oxidoreductase subunit H: nuoH (GRI33_03675); NADH-quinone oxidoreductase subunit I: nuoI (GRI33_03680); NADH-quinone oxidoreductase subunit K: nuoK (GRI33_03690); NADH-quinone oxidoreductase subunit L: nuoL (GRI33_03695); NADH-quinone oxidoreductase subunit N: nuoN (GRI33_03705).

## Other genes on the map
ccoN (GRI33_01810): cytochrome c oxidase cbb3-type subunit I [K00404; EC 7.1.1.9]
ccoO (GRI33_01805): cytochrome c oxidase cbb3-type subunit II [K00405]
ccoP (GRI33_01795): cytochrome c oxidase cbb3-type subunit III [K00406]
petA (GRI33_07445): ubiquinol-cytochrome c reductase iron-sulfur subunit [K00411; EC 7.1.1.8]
cydX (GRI33_13840): cytochrome bd-I ubiquinol oxidase subunit X [K00424; EC 7.1.1.7]
cydB (GRI33_13835): cytochrome bd ubiquinol oxidase subunit II [K00426; EC 7.1.1.7]
GRI33_01905: F0F1 ATP synthase subunit B [K02109]
atpD (GRI33_08830): F-type H+/Na+-transporting ATPase subunit beta [K02112; EC 7.1.2.2, 7.2.2.1]
GRI33_08845: F0F1 ATP synthase subunit delta [K02113]
GRI33_08825: F0F1 ATP synthase subunit epsilon [K02114]
GRI33_02265: protoheme IX farnesyltransferase [K02257; EC 2.5.1.141]
ctaD (GRI33_02260): cytochrome c oxidase subunit I [K02274; EC 7.1.1.9]
coxB (GRI33_02255): cytochrome c oxidase subunit II [K02275; EC 7.1.1.9]
cyoA (GRI33_00210): cytochrome o ubiquinol oxidase subunit II [K02297; EC 7.1.1.3]
cyoB (GRI33_00215): cytochrome o ubiquinol oxidase subunit I [K02298; EC 7.1.1.3]
cyoC (GRI33_00220): cytochrome o ubiquinol oxidase subunit III [K02299]
cyoD (GRI33_00225): cytochrome o ubiquinol oxidase subunit IV [K02300]
GRI33_10835: c-type cytochrome [K08738]
ppk2 (GRI33_01505): polyphosphate kinase [K22468; EC 2.7.4.34]

This pathway is Oxidative phosphorylation - Brucella sp. BO3.
KEGG pathway brub00190
Class: Metabolism > Energy metabolism

## Modules complete in this genome
Cytochrome c oxidase, cbb3-type (M00156)
NADH:quinone oxidoreductase, prokaryotes (M00144)
Succinate dehydrogenase, prokaryotes (M00149)
Cytochrome bc1 complex respiratory unit (M00151)
Cytochrome c oxidase, prokaryotes (M00155)
Cytochrome o ubiquinol oxidase (M00417)
F-type ATPase, prokaryotes and chloroplasts (M00157)
